AGORA2 Staphylococcus aureus subsp aureus 091751: Glycolysis/gluconeogenesis
Organism: Staphylococcus aureus subsp aureus 091751
33 reactions and 32 genes.

reaction | equation | compartment | EC | gene rule | PMID
6-phospho-beta-glucosidase | H2O + Salicin 6-phosphate => 2-(Hydroxymethyl)phenol + D-Glucose 6-phosphate | cytosol | 3.2.1.86 | S091751_RS07840 | -
alpha-D-Glucose 6-phosphate ketol-isomerase | D-Glucose 6-phosphate <=> beta-D-glucose 6-phosphate | cytosol | 5.3.1.9 | S091751_RS06040 | -
beta-D-Glucose 6-phosphate ketol-isomerase | beta-D-glucose 6-phosphate <=> D-Fructose 6-phosphate | cytosol | 5.3.1.9 | S091751_RS06040 | -
Phosphofructokinase | ATP + D-Fructose 6-phosphate => ADP + D-Fructose 1,6-bisphosphate + H+ | cytosol | 2.7.1.11 | 1137129.3.1052_22.peg | -
Fructose-Bisphosphate Aldolase | D-Fructose 1,6-bisphosphate <=> Dihydroxyacetone phosphate + Glyceraldehyde 3-phosphate | cytosol | 4.1.2.13 | 1137129.3.147_4.peg or 1137129.3.270_5.peg | -
Triose-Phosphate Isomerase | Dihydroxyacetone phosphate <=> Glyceraldehyde 3-phosphate | cytosol | 5.3.1.1 | 1137129.3.2658_45.peg | -
Glyceraldehyde-3-Phosphate Dehydrogenase | Glyceraldehyde 3-phosphate + NAD+ + phosphate <=> 3-Phospho-D-glyceroyl phosphate + H+ + NADH | cytosol | 1.2.1.12, 1.2.1.59 | - | -
Acylphosphatase | 3-Phospho-D-glyceroyl phosphate + H2O => 3-Phospho-D-glycerate + H+ + phosphate | cytosol | 3.6.1.7 | S091751_RS11185 | -
Phosphoglycerate Kinase | 3-Phospho-D-glycerate + ATP <=> 3-Phospho-D-glyceroyl phosphate + ADP | cytosol | 2.7.2.3 | 1137129.3.2657_30.peg | -
D-Glyceraldehyde-3-phosphate:NADP+ oxidoreductase(phosphorylating) | Glyceraldehyde 3-phosphate + NADP+ + phosphate <=> 3-Phospho-D-glyceroyl phosphate + H+ + NADPH | cytosol | 1.2.1.13, 1.2.1.59 | S091751_RS09595 | -
Phosphoglycerate Mutase | D-Glycerate 2-phosphate <=> 3-Phospho-D-glycerate | cytosol | 5.4.2.1, 5.4.2.11, 5.4.2.12 | 1137129.3.2535_33.peg or 1137129.3.2659_34.peg | -
Fructose-Bisphosphatase | D-Fructose 1,6-bisphosphate + H2O => D-Fructose 6-phosphate + phosphate | cytosol | 3.1.3.11 | 1137129.3.56_9.peg | -
Glucose-6-Phosphate Isomerase | D-Glucose 6-phosphate <=> D-Fructose 6-phosphate | cytosol | 5.3.1.9 | 1137129.3.306_27.peg | -
Phosphoglucomutase | D-Glucose 1-phosphate <=> D-Glucose 6-phosphate | cytosol | 5.4.2.2, 5.4.2.5, 5.4.2.8 | - | -
Salicin 6 phosphate glucohydrolase | H2O + Salicin 6-phosphate => 2-(Hydroxymethyl)phenol + beta-D-glucose 6-phosphate | cytosol | 3.2.1.86 | S091751_RS07840 | -
Arbutin 6-phosphate glucohydrolase | Arbutin 6-phosphate + H2O => D-Glucose 6-phosphate + Hydroquinone | cytosol | 3.2.1.86 | S091751_RS07840 | -
Arbutin 6-phosphate glucohydrolase | Arbutin 6-phosphate + H2O => beta-D-glucose 6-phosphate + Hydroquinone | cytosol | 3.2.1.86 | S091751_RS07840 | -
alcohol dehydrogenase (ethanol) | Ethanol + NAD+ <=> Acetaldehyde + H+ + NADH | cytosol | 1.1.1.1, 1.1.1.71 | S091751_RS07275 or S091751_RS13660 | -
Aldehyde Dehydrogenase (Acetaldehyde, NAD) | Acetaldehyde + H2O + NAD+ => Acetate + 2 H+ + NADH | cytosol | 1.2.1.3, 1.2.1.5 | S091751_RS05860 or S091751_RS11620 | -
Acetyl Coenzyme A Synthetase | Acetate + ATP + CoA => Acetyl-CoA + AMP + Diphosphate | cytosol | 6.2.1.1 | S091751_RS12665 | -
pyruvate dehydrogenase (dihydrolipoamide) reversible | S-Acetyldihydrolipoamide + CoA <=> Acetyl-CoA + dihydrolipoamide | cytosol | 2.3.1.12 | S091751_RS13200 | -
pyruvate dehydrogenase (dihydrolipoamide dehydrogenase) | dihydrolipoamide + NAD+ => H+ + lipoamide + NADH | cytosol | 1.8.1.4 | S091751_RS07090 or S091751_RS13205 or S091751_RS13600 | -
Thiamin diphosphate carboxylase | Acetaldehyde + Thiamine diphosphate <=> Hydroxy ethyl Thiamin diphosphate | cytosol | - | S091751_RS07470 | -
aldehyde dehydrogenase D glyceraldehyde NAD | D-Glyceraldehyde + H2O + NAD+ => D-glycerate + 2 H+ + NADH | cytosol | - | S091751_RS05860 or S091751_RS11620 | -
6-phospho-beta-glucosidase | 6-Phospho-beta-D-glucosyl-(1,4)-D-glucose + H2O => D-Glucose 6-phosphate + D-glucose | cytosol | 3.2.1.86 | S091751_RS07840 | -
aldose 1-epimerase (glucose), reversible | beta D-glucose <=> D-glucose | cytosol | 5.1.3.3 | S091751_RS13930 | -
Hexokinase (D-Glucose:ATP) | ATP + D-glucose => ADP + D-Glucose 6-phosphate + H+ | cytosol | 2.7.1.1, 2.7.1.2 | S091751_RS06950 | -
Enolase | D-Glycerate 2-phosphate <=> H2O + Phosphoenolpyruvate | cytosol | 4.2.1.11 | 1137129.3.2660_3.peg | -
Pyruvate Kinase | ADP + H+ + Phosphoenolpyruvate => ATP + Pyruvate | cytosol | 2.7.1.40 | 1137129.3.1051_36.peg | -
L-Lactate Dehydrogenase | L-lactate + NAD+ <=> H+ + NADH + Pyruvate | cytosol | 1.1.1.27 | S091751_RS07715 or S091751_RS05215 | -
fructose-1-phosphate kinase | ATP + D-Fructose 1-phosphate => ADP + D-Fructose 1,6-bisphosphate + H+ | cytosol | 2.7.1.56 | S091751_RS06000 and S091751_RS09975 | -
ATPD-glucose 6-phosphotransferase | ATP + beta D-glucose => ADP + beta-D-glucose 6-phosphate + H+ | cytosol | 2.7.1.1 | S091751_RS06950 | -
Phosphofructokinase | ATP + D-Tagatose 6-phosphate => ADP + H+ + D-Tagatose 1,6-biphosphate | cytosol | 2.7.1.11 | (S091751_RS06000 and S091751_RS09975) or S091751_RS09650 | -

Genes: S091751_RS07840, S091751_RS12665, S091751_RS11185, S091751_RS07275, S091751_RS13660, S091751_RS05860, S091751_RS11620, 1137129.3.2660_3.peg, 1137129.3.147_4.peg, 1137129.3.270_5.peg, 1137129.3.56_9.peg, S091751_RS06000, S091751_RS09975, S091751_RS06040, S091751_RS13930, S091751_RS09595, S091751_RS06950, S091751_RS07715, S091751_RS05215, S091751_RS13200, S091751_RS07090, S091751_RS13205, S091751_RS13600, 1137129.3.1052_22.peg, S091751_RS09650, 1137129.3.306_27.peg, 1137129.3.2657_30.peg, 1137129.3.2535_33.peg, 1137129.3.2659_34.peg, 1137129.3.1051_36.peg, S091751_RS07470, 1137129.3.2658_45.peg